Polyketide sugar unit biosynthesis - Klebsiella pneumoniae subsp. pneumoniae KPNIH32
KEGG pathway kpg00523
Organism: Klebsiella pneumoniae subsp. pneumoniae KPNIH32 (Prokaryotes > Bacteria > Enterobacteria > Klebsiella)
Genes are placed on KEGG's reference pathway by orthology. The organism may not use every step.
Class: Metabolism > Metabolism of terpenoids and polyketides

[dTDP-L-Rha biosynthesis, Glc-1P => dTDP-L-Rha (module M00793, complete in this genome)]
(1) D-Glucose 1-phosphate => dTDP-glucose. dTTP + D-Glucose 1-phosphate <=> Diphosphate + dTDP-glucose (R02328, EC 2.7.7.24). Catalysed by glucose-1-phosphate thymidylyltransferase: KPNIH32_00740, KPNIH32_18340.
(2) dTDP-glucose => dTDP-4-oxo-6-deoxy-D-glucose. dTDP-glucose <=> dTDP-4-oxo-6-deoxy-D-glucose + H2O (R06513, EC 4.2.1.46). Catalysed by dTDP-glucose 4,6-dehydratase: KPNIH32_00735, KPNIH32_18345.
(3) dTDP-4-oxo-6-deoxy-D-glucose <=> dTDP-4-dehydro-beta-L-rhamnose (R06514, EC 5.1.3.13). Catalysed by dTDP-4-dehydrorhamnose 3,5-epimerase: KPNIH32_18330.
(4) dTDP-4-dehydro-beta-L-rhamnose => dTDP-L-rhamnose. dTDP-L-rhamnose + NADP+ <=> dTDP-4-dehydro-beta-L-rhamnose + NADPH + H+ (R02777, EC 1.1.1.133). Catalysed by dTDP-4-dehydrorhamnose reductase: KPNIH32_18335.

[Modules complete in this genome]
* dTDP-L-Rha biosynthesis, Glc-1P => dTDP-L-Rha (M00793)
